LPL_RA4 (Devlin-Moyer/macaw): Pyruvate metabolism
Organism: Lactiplantibacillus plantarum WCFS1
11 reactions and 16 genes.

- 2 Ferricytochrome c + (S)-Lactate <-> Pyruvate + 2 H+ + 2 Ferrocytochrome c in the system. (S)-Lactate:ferricytochrome-c 2-oxidoreductase (EC 1.1.2.3), encoded by lp_3586.
- H2O + ATP + Pyruvate <-> Orthophosphate + AMP + Phosphoenolpyruvate in the system. ATP:pyruvate,water phosphotransferase (EC 2.7.9.2), encoded by lp_1912.
- ATP + Orthophosphate + Pyruvate <-> Diphosphate + AMP + Phosphoenolpyruvate in the system. ATP:pyruvate,phosphate phosphotransferase (EC 2.7.9.1), encoded by lp_1274.
- Pyruvate + Nucleoside triphosphate <-> Phosphoenolpyruvate + NDP in the system. NTP:pyruvate O2-phosphotransferase (EC 2.7.1.40), encoded by lp_1897.
- Oxygen + Orthophosphate + Pyruvate <-> CO2 + Hydrogen peroxide + Acetyl phosphate in the system. Pyruvate:oxygen 2-oxidoreductase (phosphorylating) (EC 1.2.3.3), encoded by lp_3587 or lp_0849 or lp_3589 or lp_2629 or lp_0852 or lp_1005.
- Acetyl-CoA + Formate <-> CoA + Pyruvate in the system. Acetyl-CoA:formate C-acetyltransferase (EC 2.3.1.54), encoded by lp_2598 or lp_3313.
- NAD+ + (S)-Malate <-> NADH + CO2 + Pyruvate + H+ in the system. (S)-malate:NAD+ oxidoreductase (decarboxylating) (EC 1.1.1.38, 1.1.1.39), encoded by lp_1118 or lp_1105.
- NADP+ + (S)-Malate <-> NADPH + CO2 + Pyruvate + H+ in the system. (S)-Malate:NADP+ oxidoreductase(oxaloacetate-decarboxylating) (EC 1.1.1.40), encoded by lp_1118.
- NAD+ + (R)-Lactate <-> NADH + Pyruvate + H+ in the system. (R)-Lactate:NAD+ oxidoreductase (EC 1.1.1.28), encoded by lp_2057.
- Oxygen + (S)-Lactate -> H2O + CO2 + Acetate in the system. (S)-lactate:oxygen 2-oxidoreductase (decarboxylating) (EC 1.13.12.4), encoded by lp_3586.
- NAD+ + (R)-Lactaldehyde <-> NADH + H+ + Methylglyoxal in the system. (R)-Lactaldehyde:NAD+ oxidoreductase (EC 1.1.1.78, 1.1.1.79), encoded by lp_2790.

Genes: lp_3586, lp_1912, lp_1274, lp_3587, lp_0849, lp_3589, lp_2629, lp_0852, lp_1005, lp_2598, lp_3313, lp_1118, lp_1105, lp_2057, lp_1897, lp_2790